Isoquinoline alkaloid biosynthesis in Tepidanaerobacter acetatoxydans (strain DSM 21804 / JCM 16047 / Re1)
Subsystem of Path2Models BMID000000140521, a genome-scale metabolic model of Tepidanaerobacter acetatoxydans (strain DSM 21804 / JCM 16047 / Re1). It holds 2 reactions and 3 genes.
The model assigns no subsystems; reactions are grouped by the KEGG pathway of their KEGG reaction, so a group may be only a fragment of its pathway. Arrows are two-way because the pipeline did not curate directions.

1. L-tyrosine:2-oxoglutarate aminotransferase, EC 2.6.1.1, 2.6.1.5, 2.6.1.57, 2.6.1.9
   2-oxoglutarate + L-tyrosine zwitterion <=> 3-(4-hydroxyphenyl)pyruvate + L-glutamate  (intracellular)
   Genes: TepRe1_1330 or TepRe1_0662 or TepRe1_2041

2. L-Tyrosine:oxygen oxidoreductase (deaminating), EC 1.4.3.2
   H(+) + H2O + dioxygen + L-tyrosine zwitterion <=> H(+) + NH4(+) + 3-(4-hydroxyphenyl)pyruvate + hydrogen peroxide  (intracellular)
   Genes: TepRe1_0662 or TepRe1_1330 or TepRe1_2041